modelKMX_Glucoseoxidase (edkerk/pcSecYeastSpecies): Reactions with no subsystem (part 68 of 106)
Organism: an organism or community that the file does not name
17130 reactions and 738 genes.

14884. r_KLMA_10735_peptide_translation
   437 ATP + 874 H2O + 437 GTP + 13 Val-tRNA(Val) + 19 Ile-tRNA(Ile) + 25 Leu-tRNA(Leu) + 6 Met-tRNA(Met) + 5 Cys-tRNA(Cys) + 3 His-tRNA(His) + 8 Tyr-tRNA(Tyr) + 10 Ala-tRNA(Ala) + 5 Asn-tRNA(Asn) + 7 Gln-tRNA(Gln) + 17 Gly-tRNA(Gly) + 13 Lys-tRNA(Lys) + 11 Phe-tRNA(Phe) + 10 Pro-tRNA(Pro) + 11 Ser-tRNA(Ser) + 12 Thr-tRNA(Thr) + 16 Asp-tRNA(Asp) + 14 s_0428 + 13 s_0748 -> 874 H+ + 437 ADP + 874 phosphate + 437 GDP + 13 tRNA(Val), cytoplasmic + 19 tRNA(Ile), cytoplasmic + 25 tRNA(Leu), cytoplasmic + 6 tRNA(Met), cytoplasmic + 5 tRNA(Cys), cytoplasmic + 3 tRNA(His), cytoplasmic + 8 tRNA(Tyr), cytoplasmic + 10 tRNA(Ala), cytoplasmic + 5 tRNA(Asn), cytoplasmic + 7 tRNA(Gln), cytoplasmic + 17 tRNA(Gly), cytoplasmic + 13 tRNA(Lys), cytoplasmic + 11 tRNA(Phe), cytoplasmic + 10 tRNA(Pro), cytoplasmic + 11 tRNA(Ser), cytoplasmic + 12 tRNA(Thr), cytoplasmic + 16 tRNA(Asp), cytoplasmic + KLMA 10735 peptide + 14 s_1583 + 13 s_1591  (cytoplasm)

14885. r_KLMA_10739_peptide_translation
   863 ATP + 1726 H2O + 863 GTP + 28 Val-tRNA(Val) + 17 Ile-tRNA(Ile) + 27 Leu-tRNA(Leu) + 12 Trp-tRNA(Trp) + 13 Met-tRNA(Met) + 8 Cys-tRNA(Cys) + 11 His-tRNA(His) + 24 Tyr-tRNA(Tyr) + 28 Ala-tRNA(Ala) + 19 Asn-tRNA(Asn) + 12 Gln-tRNA(Gln) + 21 Gly-tRNA(Gly) + 33 Lys-tRNA(Lys) + 32 Phe-tRNA(Phe) + 27 Pro-tRNA(Pro) + 27 Ser-tRNA(Ser) + 19 Thr-tRNA(Thr) + 24 Asp-tRNA(Asp) + 19 s_0428 + 30 s_0748 -> 1726 H+ + 863 ADP + 1726 phosphate + 863 GDP + 28 tRNA(Val), cytoplasmic + 17 tRNA(Ile), cytoplasmic + 27 tRNA(Leu), cytoplasmic + 12 tRNA(Trp), cytoplasmic + 13 tRNA(Met), cytoplasmic + 8 tRNA(Cys), cytoplasmic + 11 tRNA(His), cytoplasmic + 24 tRNA(Tyr), cytoplasmic + 28 tRNA(Ala), cytoplasmic + 19 tRNA(Asn), cytoplasmic + 12 tRNA(Gln), cytoplasmic + 21 tRNA(Gly), cytoplasmic + 33 tRNA(Lys), cytoplasmic + 32 tRNA(Phe), cytoplasmic + 27 tRNA(Pro), cytoplasmic + 27 tRNA(Ser), cytoplasmic + 19 tRNA(Thr), cytoplasmic + 24 tRNA(Asp), cytoplasmic + KLMA 10739 peptide + 19 s_1583 + 30 s_1591  (cytoplasm)

14886. r_KLMA_10741_peptide_translation
   663 ATP + 1326 H2O + 663 GTP + 23 Val-tRNA(Val) + 24 Ile-tRNA(Ile) + 37 Leu-tRNA(Leu) + 3 Trp-tRNA(Trp) + 6 Met-tRNA(Met) + 8 Cys-tRNA(Cys) + 15 His-tRNA(His) + 14 Tyr-tRNA(Tyr) + 7 Ala-tRNA(Ala) + 20 Asn-tRNA(Asn) + 13 Gln-tRNA(Gln) + 22 Gly-tRNA(Gly) + 26 Lys-tRNA(Lys) + 17 Phe-tRNA(Phe) + 13 Pro-tRNA(Pro) + 21 Ser-tRNA(Ser) + 15 Thr-tRNA(Thr) + 20 Asp-tRNA(Asp) + 10 s_0428 + 17 s_0748 -> 1326 H+ + 663 ADP + 1326 phosphate + 663 GDP + 23 tRNA(Val), cytoplasmic + 24 tRNA(Ile), cytoplasmic + 37 tRNA(Leu), cytoplasmic + 3 tRNA(Trp), cytoplasmic + 6 tRNA(Met), cytoplasmic + 8 tRNA(Cys), cytoplasmic + 15 tRNA(His), cytoplasmic + 14 tRNA(Tyr), cytoplasmic + 7 tRNA(Ala), cytoplasmic + 20 tRNA(Asn), cytoplasmic + 13 tRNA(Gln), cytoplasmic + 22 tRNA(Gly), cytoplasmic + 26 tRNA(Lys), cytoplasmic + 17 tRNA(Phe), cytoplasmic + 13 tRNA(Pro), cytoplasmic + 21 tRNA(Ser), cytoplasmic + 15 tRNA(Thr), cytoplasmic + 20 tRNA(Asp), cytoplasmic + KLMA 10741 peptide + 10 s_1583 + 17 s_1591  (cytoplasm)

14887. r_KLMA_10742_peptide_translation
   1017 ATP + 2034 H2O + 1017 GTP + 39 Val-tRNA(Val) + 42 Ile-tRNA(Ile) + 37 Leu-tRNA(Leu) + 4 Trp-tRNA(Trp) + 7 Met-tRNA(Met) + 3 Cys-tRNA(Cys) + 3 His-tRNA(His) + 17 Tyr-tRNA(Tyr) + 49 Ala-tRNA(Ala) + 28 Asn-tRNA(Asn) + 14 Gln-tRNA(Gln) + 43 Gly-tRNA(Gly) + 37 Lys-tRNA(Lys) + 22 Phe-tRNA(Phe) + 21 Pro-tRNA(Pro) + 33 Ser-tRNA(Ser) + 31 Thr-tRNA(Thr) + 23 Asp-tRNA(Asp) + 17 s_0428 + 38 s_0748 -> 2034 H+ + 1017 ADP + 2034 phosphate + 1017 GDP + 39 tRNA(Val), cytoplasmic + 42 tRNA(Ile), cytoplasmic + 37 tRNA(Leu), cytoplasmic + 4 tRNA(Trp), cytoplasmic + 7 tRNA(Met), cytoplasmic + 3 tRNA(Cys), cytoplasmic + 3 tRNA(His), cytoplasmic + 17 tRNA(Tyr), cytoplasmic + 49 tRNA(Ala), cytoplasmic + 28 tRNA(Asn), cytoplasmic + 14 tRNA(Gln), cytoplasmic + 43 tRNA(Gly), cytoplasmic + 37 tRNA(Lys), cytoplasmic + 22 tRNA(Phe), cytoplasmic + 21 tRNA(Pro), cytoplasmic + 33 tRNA(Ser), cytoplasmic + 31 tRNA(Thr), cytoplasmic + 23 tRNA(Asp), cytoplasmic + KLMA 10742 peptide + 17 s_1583 + 38 s_1591  (cytoplasm)

14888. r_KLMA_10747_peptide_translation
   713 ATP + 1426 H2O + 713 GTP + 23 Val-tRNA(Val) + 16 Ile-tRNA(Ile) + 44 Leu-tRNA(Leu) + 4 Trp-tRNA(Trp) + 5 Met-tRNA(Met) + 10 Cys-tRNA(Cys) + 8 His-tRNA(His) + 15 Tyr-tRNA(Tyr) + 23 Ala-tRNA(Ala) + 18 Asn-tRNA(Asn) + 13 Gln-tRNA(Gln) + 16 Gly-tRNA(Gly) + 26 Lys-tRNA(Lys) + 16 Phe-tRNA(Phe) + 16 Pro-tRNA(Pro) + 25 Ser-tRNA(Ser) + 15 Thr-tRNA(Thr) + 19 Asp-tRNA(Asp) + 11 s_0428 + 33 s_0748 -> 1426 H+ + 713 ADP + 1426 phosphate + 713 GDP + 23 tRNA(Val), cytoplasmic + 16 tRNA(Ile), cytoplasmic + 44 tRNA(Leu), cytoplasmic + 4 tRNA(Trp), cytoplasmic + 5 tRNA(Met), cytoplasmic + 10 tRNA(Cys), cytoplasmic + 8 tRNA(His), cytoplasmic + 15 tRNA(Tyr), cytoplasmic + 23 tRNA(Ala), cytoplasmic + 18 tRNA(Asn), cytoplasmic + 13 tRNA(Gln), cytoplasmic + 16 tRNA(Gly), cytoplasmic + 26 tRNA(Lys), cytoplasmic + 16 tRNA(Phe), cytoplasmic + 16 tRNA(Pro), cytoplasmic + 25 tRNA(Ser), cytoplasmic + 15 tRNA(Thr), cytoplasmic + 19 tRNA(Asp), cytoplasmic + KLMA 10747 peptide + 11 s_1583 + 33 s_1591  (cytoplasm)

14889. r_KLMA_10752_peptide_translation
   625 ATP + 1250 H2O + 625 GTP + 15 Val-tRNA(Val) + 27 Ile-tRNA(Ile) + 39 Leu-tRNA(Leu) + 2 Trp-tRNA(Trp) + 6 Met-tRNA(Met) + 2 Cys-tRNA(Cys) + 6 His-tRNA(His) + 13 Tyr-tRNA(Tyr) + 22 Ala-tRNA(Ala) + 14 Asn-tRNA(Asn) + 12 Gln-tRNA(Gln) + 15 Gly-tRNA(Gly) + 24 Lys-tRNA(Lys) + 12 Phe-tRNA(Phe) + 10 Pro-tRNA(Pro) + 23 Ser-tRNA(Ser) + 14 Thr-tRNA(Thr) + 24 Asp-tRNA(Asp) + 11 s_0428 + 21 s_0748 -> 1250 H+ + 625 ADP + 1250 phosphate + 625 GDP + 15 tRNA(Val), cytoplasmic + 27 tRNA(Ile), cytoplasmic + 39 tRNA(Leu), cytoplasmic + 2 tRNA(Trp), cytoplasmic + 6 tRNA(Met), cytoplasmic + 2 tRNA(Cys), cytoplasmic + 6 tRNA(His), cytoplasmic + 13 tRNA(Tyr), cytoplasmic + 22 tRNA(Ala), cytoplasmic + 14 tRNA(Asn), cytoplasmic + 12 tRNA(Gln), cytoplasmic + 15 tRNA(Gly), cytoplasmic + 24 tRNA(Lys), cytoplasmic + 12 tRNA(Phe), cytoplasmic + 10 tRNA(Pro), cytoplasmic + 23 tRNA(Ser), cytoplasmic + 14 tRNA(Thr), cytoplasmic + 24 tRNA(Asp), cytoplasmic + KLMA 10752 peptide + 11 s_1583 + 21 s_1591  (cytoplasm)

14890. r_KLMA_10762_peptide_translation
   547 ATP + 1094 H2O + 547 GTP + 16 Val-tRNA(Val) + 30 Ile-tRNA(Ile) + 39 Leu-tRNA(Leu) + 8 Trp-tRNA(Trp) + 7 Met-tRNA(Met) + 5 Cys-tRNA(Cys) + 9 His-tRNA(His) + 16 Tyr-tRNA(Tyr) + 8 Ala-tRNA(Ala) + 9 Asn-tRNA(Asn) + 11 Gln-tRNA(Gln) + 6 Gly-tRNA(Gly) + 14 Lys-tRNA(Lys) + 15 Phe-tRNA(Phe) + 14 Pro-tRNA(Pro) + 27 Ser-tRNA(Ser) + 20 Thr-tRNA(Thr) + 6 Asp-tRNA(Asp) + 8 s_0428 + 5 s_0748 -> 1094 H+ + 547 ADP + 1094 phosphate + 547 GDP + 16 tRNA(Val), cytoplasmic + 30 tRNA(Ile), cytoplasmic + 39 tRNA(Leu), cytoplasmic + 8 tRNA(Trp), cytoplasmic + 7 tRNA(Met), cytoplasmic + 5 tRNA(Cys), cytoplasmic + 9 tRNA(His), cytoplasmic + 16 tRNA(Tyr), cytoplasmic + 8 tRNA(Ala), cytoplasmic + 9 tRNA(Asn), cytoplasmic + 11 tRNA(Gln), cytoplasmic + 6 tRNA(Gly), cytoplasmic + 14 tRNA(Lys), cytoplasmic + 15 tRNA(Phe), cytoplasmic + 14 tRNA(Pro), cytoplasmic + 27 tRNA(Ser), cytoplasmic + 20 tRNA(Thr), cytoplasmic + 6 tRNA(Asp), cytoplasmic + KLMA 10762 peptide + 8 s_1583 + 5 s_1591  (cytoplasm)

14891. r_KLMA_10763_peptide_translation
   1113 ATP + 2226 H2O + 1113 GTP + 35 Val-tRNA(Val) + 32 Ile-tRNA(Ile) + 48 Leu-tRNA(Leu) + 9 Trp-tRNA(Trp) + 11 Met-tRNA(Met) + 19 His-tRNA(His) + 14 Tyr-tRNA(Tyr) + 47 Ala-tRNA(Ala) + 34 Asn-tRNA(Asn) + 15 Gln-tRNA(Gln) + 39 Gly-tRNA(Gly) + 43 Lys-tRNA(Lys) + 37 Phe-tRNA(Phe) + 15 Pro-tRNA(Pro) + 43 Ser-tRNA(Ser) + 39 Thr-tRNA(Thr) + 27 Asp-tRNA(Asp) + 10 s_0428 + 39 s_0748 -> 2226 H+ + 1113 ADP + 2226 phosphate + 1113 GDP + 35 tRNA(Val), cytoplasmic + 32 tRNA(Ile), cytoplasmic + 48 tRNA(Leu), cytoplasmic + 9 tRNA(Trp), cytoplasmic + 11 tRNA(Met), cytoplasmic + 19 tRNA(His), cytoplasmic + 14 tRNA(Tyr), cytoplasmic + 47 tRNA(Ala), cytoplasmic + 34 tRNA(Asn), cytoplasmic + 15 tRNA(Gln), cytoplasmic + 39 tRNA(Gly), cytoplasmic + 43 tRNA(Lys), cytoplasmic + 37 tRNA(Phe), cytoplasmic + 15 tRNA(Pro), cytoplasmic + 43 tRNA(Ser), cytoplasmic + 39 tRNA(Thr), cytoplasmic + 27 tRNA(Asp), cytoplasmic + KLMA 10763 peptide + 10 s_1583 + 39 s_1591  (cytoplasm)

14892. r_KLMA_10771_peptide_translation
   789 ATP + 1578 H2O + 789 GTP + 35 Val-tRNA(Val) + 33 Ile-tRNA(Ile) + 31 Leu-tRNA(Leu) + Trp-tRNA(Trp) + 7 Met-tRNA(Met) + 8 Cys-tRNA(Cys) + 11 His-tRNA(His) + 11 Tyr-tRNA(Tyr) + 29 Ala-tRNA(Ala) + 23 Asn-tRNA(Asn) + 8 Gln-tRNA(Gln) + 25 Gly-tRNA(Gly) + 27 Lys-tRNA(Lys) + 16 Phe-tRNA(Phe) + 10 Pro-tRNA(Pro) + 31 Ser-tRNA(Ser) + 17 Thr-tRNA(Thr) + 28 Asp-tRNA(Asp) + 18 s_0428 + 25 s_0748 -> 1578 H+ + 789 ADP + 1578 phosphate + 789 GDP + 35 tRNA(Val), cytoplasmic + 33 tRNA(Ile), cytoplasmic + 31 tRNA(Leu), cytoplasmic + tRNA(Trp), cytoplasmic + 7 tRNA(Met), cytoplasmic + 8 tRNA(Cys), cytoplasmic + 11 tRNA(His), cytoplasmic + 11 tRNA(Tyr), cytoplasmic + 29 tRNA(Ala), cytoplasmic + 23 tRNA(Asn), cytoplasmic + 8 tRNA(Gln), cytoplasmic + 25 tRNA(Gly), cytoplasmic + 27 tRNA(Lys), cytoplasmic + 16 tRNA(Phe), cytoplasmic + 10 tRNA(Pro), cytoplasmic + 31 tRNA(Ser), cytoplasmic + 17 tRNA(Thr), cytoplasmic + 28 tRNA(Asp), cytoplasmic + KLMA 10771 peptide + 18 s_1583 + 25 s_1591  (cytoplasm)

14893. r_KLMA_10772_peptide_translation
   3859 ATP + 7718 H2O + 3859 GTP + 126 Val-tRNA(Val) + 113 Ile-tRNA(Ile) + 251 Leu-tRNA(Leu) + 18 Trp-tRNA(Trp) + 42 Met-tRNA(Met) + 19 Cys-tRNA(Cys) + 43 His-tRNA(His) + 46 Tyr-tRNA(Tyr) + 110 Ala-tRNA(Ala) + 121 Asn-tRNA(Asn) + 91 Gln-tRNA(Gln) + 78 Gly-tRNA(Gly) + 140 Lys-tRNA(Lys) + 62 Phe-tRNA(Phe) + 80 Pro-tRNA(Pro) + 162 Ser-tRNA(Ser) + 108 Thr-tRNA(Thr) + 117 Asp-tRNA(Asp) + 74 s_0428 + 128 s_0748 -> 7718 H+ + 3859 ADP + 7718 phosphate + 3859 GDP + 126 tRNA(Val), cytoplasmic + 113 tRNA(Ile), cytoplasmic + 251 tRNA(Leu), cytoplasmic + 18 tRNA(Trp), cytoplasmic + 42 tRNA(Met), cytoplasmic + 19 tRNA(Cys), cytoplasmic + 43 tRNA(His), cytoplasmic + 46 tRNA(Tyr), cytoplasmic + 110 tRNA(Ala), cytoplasmic + 121 tRNA(Asn), cytoplasmic + 91 tRNA(Gln), cytoplasmic + 78 tRNA(Gly), cytoplasmic + 140 tRNA(Lys), cytoplasmic + 62 tRNA(Phe), cytoplasmic + 80 tRNA(Pro), cytoplasmic + 162 tRNA(Ser), cytoplasmic + 108 tRNA(Thr), cytoplasmic + 117 tRNA(Asp), cytoplasmic + KLMA 10772 peptide + 74 s_1583 + 128 s_1591  (cytoplasm)

14894. r_KLMA_10781_peptide_translation
   775 ATP + 1550 H2O + 775 GTP + 20 Val-tRNA(Val) + 34 Ile-tRNA(Ile) + 41 Leu-tRNA(Leu) + 5 Trp-tRNA(Trp) + 9 Met-tRNA(Met) + 8 Cys-tRNA(Cys) + 12 His-tRNA(His) + 12 Tyr-tRNA(Tyr) + 28 Ala-tRNA(Ala) + 22 Asn-tRNA(Asn) + 13 Gln-tRNA(Gln) + 18 Gly-tRNA(Gly) + 20 Lys-tRNA(Lys) + 17 Phe-tRNA(Phe) + 14 Pro-tRNA(Pro) + 30 Ser-tRNA(Ser) + 21 Thr-tRNA(Thr) + 21 Asp-tRNA(Asp) + 16 s_0428 + 26 s_0748 -> 1550 H+ + 775 ADP + 1550 phosphate + 775 GDP + 20 tRNA(Val), cytoplasmic + 34 tRNA(Ile), cytoplasmic + 41 tRNA(Leu), cytoplasmic + 5 tRNA(Trp), cytoplasmic + 9 tRNA(Met), cytoplasmic + 8 tRNA(Cys), cytoplasmic + 12 tRNA(His), cytoplasmic + 12 tRNA(Tyr), cytoplasmic + 28 tRNA(Ala), cytoplasmic + 22 tRNA(Asn), cytoplasmic + 13 tRNA(Gln), cytoplasmic + 18 tRNA(Gly), cytoplasmic + 20 tRNA(Lys), cytoplasmic + 17 tRNA(Phe), cytoplasmic + 14 tRNA(Pro), cytoplasmic + 30 tRNA(Ser), cytoplasmic + 21 tRNA(Thr), cytoplasmic + 21 tRNA(Asp), cytoplasmic + KLMA 10781 peptide + 16 s_1583 + 26 s_1591  (cytoplasm)

14895. r_KLMA_10782_peptide_translation
   637 ATP + 1274 H2O + 637 GTP + 14 Val-tRNA(Val) + 26 Ile-tRNA(Ile) + 40 Leu-tRNA(Leu) + 12 Trp-tRNA(Trp) + 8 Met-tRNA(Met) + 5 Cys-tRNA(Cys) + 7 His-tRNA(His) + 18 Tyr-tRNA(Tyr) + 15 Ala-tRNA(Ala) + 8 Asn-tRNA(Asn) + 8 Gln-tRNA(Gln) + 23 Gly-tRNA(Gly) + 15 Lys-tRNA(Lys) + 28 Phe-tRNA(Phe) + 13 Pro-tRNA(Pro) + 21 Ser-tRNA(Ser) + 20 Thr-tRNA(Thr) + 10 Asp-tRNA(Asp) + 11 s_0428 + 16 s_0748 -> 1274 H+ + 637 ADP + 1274 phosphate + 637 GDP + 14 tRNA(Val), cytoplasmic + 26 tRNA(Ile), cytoplasmic + 40 tRNA(Leu), cytoplasmic + 12 tRNA(Trp), cytoplasmic + 8 tRNA(Met), cytoplasmic + 5 tRNA(Cys), cytoplasmic + 7 tRNA(His), cytoplasmic + 18 tRNA(Tyr), cytoplasmic + 15 tRNA(Ala), cytoplasmic + 8 tRNA(Asn), cytoplasmic + 8 tRNA(Gln), cytoplasmic + 23 tRNA(Gly), cytoplasmic + 15 tRNA(Lys), cytoplasmic + 28 tRNA(Phe), cytoplasmic + 13 tRNA(Pro), cytoplasmic + 21 tRNA(Ser), cytoplasmic + 20 tRNA(Thr), cytoplasmic + 10 tRNA(Asp), cytoplasmic + KLMA 10782 peptide + 11 s_1583 + 16 s_1591  (cytoplasm)

14896. r_KLMA_10783_peptide_translation
   563 ATP + 1126 H2O + 563 GTP + 32 Val-tRNA(Val) + 13 Ile-tRNA(Ile) + 15 Leu-tRNA(Leu) + 5 Trp-tRNA(Trp) + 7 Met-tRNA(Met) + 4 Cys-tRNA(Cys) + 5 His-tRNA(His) + 13 Tyr-tRNA(Tyr) + 28 Ala-tRNA(Ala) + 14 Asn-tRNA(Asn) + 10 Gln-tRNA(Gln) + 22 Gly-tRNA(Gly) + 21 Lys-tRNA(Lys) + 12 Phe-tRNA(Phe) + 13 Pro-tRNA(Pro) + 18 Ser-tRNA(Ser) + 19 Thr-tRNA(Thr) + 10 Asp-tRNA(Asp) + 4 s_0428 + 16 s_0748 -> 1126 H+ + 563 ADP + 1126 phosphate + 563 GDP + 32 tRNA(Val), cytoplasmic + 13 tRNA(Ile), cytoplasmic + 15 tRNA(Leu), cytoplasmic + 5 tRNA(Trp), cytoplasmic + 7 tRNA(Met), cytoplasmic + 4 tRNA(Cys), cytoplasmic + 5 tRNA(His), cytoplasmic + 13 tRNA(Tyr), cytoplasmic + 28 tRNA(Ala), cytoplasmic + 14 tRNA(Asn), cytoplasmic + 10 tRNA(Gln), cytoplasmic + 22 tRNA(Gly), cytoplasmic + 21 tRNA(Lys), cytoplasmic + 12 tRNA(Phe), cytoplasmic + 13 tRNA(Pro), cytoplasmic + 18 tRNA(Ser), cytoplasmic + 19 tRNA(Thr), cytoplasmic + 10 tRNA(Asp), cytoplasmic + KLMA 10783 peptide + 4 s_1583 + 16 s_1591  (cytoplasm)

14897. r_KLMA_10787_peptide_translation
   941 ATP + 1882 H2O + 941 GTP + 43 Val-tRNA(Val) + 30 Ile-tRNA(Ile) + 32 Leu-tRNA(Leu) + 4 Trp-tRNA(Trp) + 9 Met-tRNA(Met) + 5 Cys-tRNA(Cys) + 10 His-tRNA(His) + 20 Tyr-tRNA(Tyr) + 32 Ala-tRNA(Ala) + 25 Asn-tRNA(Asn) + 10 Gln-tRNA(Gln) + 46 Gly-tRNA(Gly) + 41 Lys-tRNA(Lys) + 18 Phe-tRNA(Phe) + 13 Pro-tRNA(Pro) + 27 Ser-tRNA(Ser) + 30 Thr-tRNA(Thr) + 24 Asp-tRNA(Asp) + 15 s_0428 + 36 s_0748 -> 1882 H+ + 941 ADP + 1882 phosphate + 941 GDP + 43 tRNA(Val), cytoplasmic + 30 tRNA(Ile), cytoplasmic + 32 tRNA(Leu), cytoplasmic + 4 tRNA(Trp), cytoplasmic + 9 tRNA(Met), cytoplasmic + 5 tRNA(Cys), cytoplasmic + 10 tRNA(His), cytoplasmic + 20 tRNA(Tyr), cytoplasmic + 32 tRNA(Ala), cytoplasmic + 25 tRNA(Asn), cytoplasmic + 10 tRNA(Gln), cytoplasmic + 46 tRNA(Gly), cytoplasmic + 41 tRNA(Lys), cytoplasmic + 18 tRNA(Phe), cytoplasmic + 13 tRNA(Pro), cytoplasmic + 27 tRNA(Ser), cytoplasmic + 30 tRNA(Thr), cytoplasmic + 24 tRNA(Asp), cytoplasmic + KLMA 10787 peptide + 15 s_1583 + 36 s_1591  (cytoplasm)

14898. r_KLMA_10788_peptide_translation
   903 ATP + 1806 H2O + 903 GTP + 29 Val-tRNA(Val) + 51 Ile-tRNA(Ile) + 44 Leu-tRNA(Leu) + 15 Trp-tRNA(Trp) + 17 Met-tRNA(Met) + 14 Cys-tRNA(Cys) + 7 His-tRNA(His) + 24 Tyr-tRNA(Tyr) + 27 Ala-tRNA(Ala) + 21 Asn-tRNA(Asn) + 15 Gln-tRNA(Gln) + 22 Gly-tRNA(Gly) + 21 Lys-tRNA(Lys) + 36 Phe-tRNA(Phe) + 15 Pro-tRNA(Pro) + 29 Ser-tRNA(Ser) + 28 Thr-tRNA(Thr) + 12 Asp-tRNA(Asp) + 11 s_0428 + 13 s_0748 -> 1806 H+ + 903 ADP + 1806 phosphate + 903 GDP + 29 tRNA(Val), cytoplasmic + 51 tRNA(Ile), cytoplasmic + 44 tRNA(Leu), cytoplasmic + 15 tRNA(Trp), cytoplasmic + 17 tRNA(Met), cytoplasmic + 14 tRNA(Cys), cytoplasmic + 7 tRNA(His), cytoplasmic + 24 tRNA(Tyr), cytoplasmic + 27 tRNA(Ala), cytoplasmic + 21 tRNA(Asn), cytoplasmic + 15 tRNA(Gln), cytoplasmic + 22 tRNA(Gly), cytoplasmic + 21 tRNA(Lys), cytoplasmic + 36 tRNA(Phe), cytoplasmic + 15 tRNA(Pro), cytoplasmic + 29 tRNA(Ser), cytoplasmic + 28 tRNA(Thr), cytoplasmic + 12 tRNA(Asp), cytoplasmic + KLMA 10788 peptide + 11 s_1583 + 13 s_1591  (cytoplasm)

14899. r_KLMA_10789_peptide_translation
   1169 ATP + 2338 H2O + 1169 GTP + 44 Val-tRNA(Val) + 47 Ile-tRNA(Ile) + 61 Leu-tRNA(Leu) + 11 Trp-tRNA(Trp) + 17 Met-tRNA(Met) + 13 Cys-tRNA(Cys) + 8 His-tRNA(His) + 15 Tyr-tRNA(Tyr) + 41 Ala-tRNA(Ala) + 28 Asn-tRNA(Asn) + 14 Gln-tRNA(Gln) + 44 Gly-tRNA(Gly) + 30 Lys-tRNA(Lys) + 35 Phe-tRNA(Phe) + 32 Pro-tRNA(Pro) + 52 Ser-tRNA(Ser) + 35 Thr-tRNA(Thr) + 14 Asp-tRNA(Asp) + 18 s_0428 + 25 s_0748 -> 2338 H+ + 1169 ADP + 2338 phosphate + 1169 GDP + 44 tRNA(Val), cytoplasmic + 47 tRNA(Ile), cytoplasmic + 61 tRNA(Leu), cytoplasmic + 11 tRNA(Trp), cytoplasmic + 17 tRNA(Met), cytoplasmic + 13 tRNA(Cys), cytoplasmic + 8 tRNA(His), cytoplasmic + 15 tRNA(Tyr), cytoplasmic + 41 tRNA(Ala), cytoplasmic + 28 tRNA(Asn), cytoplasmic + 14 tRNA(Gln), cytoplasmic + 44 tRNA(Gly), cytoplasmic + 30 tRNA(Lys), cytoplasmic + 35 tRNA(Phe), cytoplasmic + 32 tRNA(Pro), cytoplasmic + 52 tRNA(Ser), cytoplasmic + 35 tRNA(Thr), cytoplasmic + 14 tRNA(Asp), cytoplasmic + KLMA 10789 peptide + 18 s_1583 + 25 s_1591  (cytoplasm)

14900. r_KLMA_10794_peptide_translation
   1663 ATP + 3326 H2O + 1663 GTP + 49 Val-tRNA(Val) + 49 Ile-tRNA(Ile) + 100 Leu-tRNA(Leu) + 3 Trp-tRNA(Trp) + 19 Met-tRNA(Met) + 8 Cys-tRNA(Cys) + 21 His-tRNA(His) + 23 Tyr-tRNA(Tyr) + 35 Ala-tRNA(Ala) + 50 Asn-tRNA(Asn) + 36 Gln-tRNA(Gln) + 26 Gly-tRNA(Gly) + 68 Lys-tRNA(Lys) + 34 Phe-tRNA(Phe) + 30 Pro-tRNA(Pro) + 87 Ser-tRNA(Ser) + 36 Thr-tRNA(Thr) + 62 Asp-tRNA(Asp) + 37 s_0428 + 58 s_0748 -> 3326 H+ + 1663 ADP + 3326 phosphate + 1663 GDP + 49 tRNA(Val), cytoplasmic + 49 tRNA(Ile), cytoplasmic + 100 tRNA(Leu), cytoplasmic + 3 tRNA(Trp), cytoplasmic + 19 tRNA(Met), cytoplasmic + 8 tRNA(Cys), cytoplasmic + 21 tRNA(His), cytoplasmic + 23 tRNA(Tyr), cytoplasmic + 35 tRNA(Ala), cytoplasmic + 50 tRNA(Asn), cytoplasmic + 36 tRNA(Gln), cytoplasmic + 26 tRNA(Gly), cytoplasmic + 68 tRNA(Lys), cytoplasmic + 34 tRNA(Phe), cytoplasmic + 30 tRNA(Pro), cytoplasmic + 87 tRNA(Ser), cytoplasmic + 36 tRNA(Thr), cytoplasmic + 62 tRNA(Asp), cytoplasmic + KLMA 10794 peptide + 37 s_1583 + 58 s_1591  (cytoplasm)

14901. r_KLMA_10797_peptide_translation
   951 ATP + 1902 H2O + 951 GTP + 35 Val-tRNA(Val) + 33 Ile-tRNA(Ile) + 47 Leu-tRNA(Leu) + 3 Trp-tRNA(Trp) + 10 Met-tRNA(Met) + 5 Cys-tRNA(Cys) + 7 His-tRNA(His) + 15 Tyr-tRNA(Tyr) + 21 Ala-tRNA(Ala) + 23 Asn-tRNA(Asn) + 28 Gln-tRNA(Gln) + 32 Gly-tRNA(Gly) + 35 Lys-tRNA(Lys) + 28 Phe-tRNA(Phe) + 13 Pro-tRNA(Pro) + 40 Ser-tRNA(Ser) + 25 Thr-tRNA(Thr) + 28 Asp-tRNA(Asp) + 24 s_0428 + 23 s_0748 -> 1902 H+ + 951 ADP + 1902 phosphate + 951 GDP + 35 tRNA(Val), cytoplasmic + 33 tRNA(Ile), cytoplasmic + 47 tRNA(Leu), cytoplasmic + 3 tRNA(Trp), cytoplasmic + 10 tRNA(Met), cytoplasmic + 5 tRNA(Cys), cytoplasmic + 7 tRNA(His), cytoplasmic + 15 tRNA(Tyr), cytoplasmic + 21 tRNA(Ala), cytoplasmic + 23 tRNA(Asn), cytoplasmic + 28 tRNA(Gln), cytoplasmic + 32 tRNA(Gly), cytoplasmic + 35 tRNA(Lys), cytoplasmic + 28 tRNA(Phe), cytoplasmic + 13 tRNA(Pro), cytoplasmic + 40 tRNA(Ser), cytoplasmic + 25 tRNA(Thr), cytoplasmic + 28 tRNA(Asp), cytoplasmic + KLMA 10797 peptide + 24 s_1583 + 23 s_1591  (cytoplasm)

14902. r_KLMA_10804_peptide_translation
   629 ATP + 1258 H2O + 629 GTP + 33 Val-tRNA(Val) + 19 Ile-tRNA(Ile) + 25 Leu-tRNA(Leu) + Trp-tRNA(Trp) + 9 Met-tRNA(Met) + 6 Cys-tRNA(Cys) + 9 His-tRNA(His) + 13 Tyr-tRNA(Tyr) + 25 Ala-tRNA(Ala) + 9 Asn-tRNA(Asn) + 18 Gln-tRNA(Gln) + 23 Gly-tRNA(Gly) + 19 Lys-tRNA(Lys) + 11 Phe-tRNA(Phe) + 13 Pro-tRNA(Pro) + 26 Ser-tRNA(Ser) + 14 Thr-tRNA(Thr) + 17 Asp-tRNA(Asp) + 12 s_0428 + 12 s_0748 -> 1258 H+ + 629 ADP + 1258 phosphate + 629 GDP + 33 tRNA(Val), cytoplasmic + 19 tRNA(Ile), cytoplasmic + 25 tRNA(Leu), cytoplasmic + tRNA(Trp), cytoplasmic + 9 tRNA(Met), cytoplasmic + 6 tRNA(Cys), cytoplasmic + 9 tRNA(His), cytoplasmic + 13 tRNA(Tyr), cytoplasmic + 25 tRNA(Ala), cytoplasmic + 9 tRNA(Asn), cytoplasmic + 18 tRNA(Gln), cytoplasmic + 23 tRNA(Gly), cytoplasmic + 19 tRNA(Lys), cytoplasmic + 11 tRNA(Phe), cytoplasmic + 13 tRNA(Pro), cytoplasmic + 26 tRNA(Ser), cytoplasmic + 14 tRNA(Thr), cytoplasmic + 17 tRNA(Asp), cytoplasmic + KLMA 10804 peptide + 12 s_1583 + 12 s_1591  (cytoplasm)

14903. r_KLMA_10807_peptide_translation
   1463 ATP + 2926 H2O + 1463 GTP + 39 Val-tRNA(Val) + 50 Ile-tRNA(Ile) + 67 Leu-tRNA(Leu) + 6 Trp-tRNA(Trp) + 13 Met-tRNA(Met) + 10 Cys-tRNA(Cys) + 16 His-tRNA(His) + 22 Tyr-tRNA(Tyr) + 37 Ala-tRNA(Ala) + 43 Asn-tRNA(Asn) + 30 Gln-tRNA(Gln) + 34 Gly-tRNA(Gly) + 60 Lys-tRNA(Lys) + 49 Phe-tRNA(Phe) + 37 Pro-tRNA(Pro) + 55 Ser-tRNA(Ser) + 44 Thr-tRNA(Thr) + 38 Asp-tRNA(Asp) + 34 s_0428 + 47 s_0748 -> 2926 H+ + 1463 ADP + 2926 phosphate + 1463 GDP + 39 tRNA(Val), cytoplasmic + 50 tRNA(Ile), cytoplasmic + 67 tRNA(Leu), cytoplasmic + 6 tRNA(Trp), cytoplasmic + 13 tRNA(Met), cytoplasmic + 10 tRNA(Cys), cytoplasmic + 16 tRNA(His), cytoplasmic + 22 tRNA(Tyr), cytoplasmic + 37 tRNA(Ala), cytoplasmic + 43 tRNA(Asn), cytoplasmic + 30 tRNA(Gln), cytoplasmic + 34 tRNA(Gly), cytoplasmic + 60 tRNA(Lys), cytoplasmic + 49 tRNA(Phe), cytoplasmic + 37 tRNA(Pro), cytoplasmic + 55 tRNA(Ser), cytoplasmic + 44 tRNA(Thr), cytoplasmic + 38 tRNA(Asp), cytoplasmic + KLMA 10807 peptide + 34 s_1583 + 47 s_1591  (cytoplasm)

14904. r_KLMA_10811_peptide_translation
   407 ATP + 814 H2O + 407 GTP + 14 Val-tRNA(Val) + 15 Ile-tRNA(Ile) + 22 Leu-tRNA(Leu) + 2 Trp-tRNA(Trp) + 4 Met-tRNA(Met) + 3 Cys-tRNA(Cys) + 3 His-tRNA(His) + 12 Tyr-tRNA(Tyr) + 11 Ala-tRNA(Ala) + 11 Asn-tRNA(Asn) + 14 Gln-tRNA(Gln) + 5 Gly-tRNA(Gly) + 18 Lys-tRNA(Lys) + 6 Phe-tRNA(Phe) + 5 Pro-tRNA(Pro) + 11 Ser-tRNA(Ser) + 6 Thr-tRNA(Thr) + 9 Asp-tRNA(Asp) + 12 s_0428 + 20 s_0748 -> 814 H+ + 407 ADP + 814 phosphate + 407 GDP + 14 tRNA(Val), cytoplasmic + 15 tRNA(Ile), cytoplasmic + 22 tRNA(Leu), cytoplasmic + 2 tRNA(Trp), cytoplasmic + 4 tRNA(Met), cytoplasmic + 3 tRNA(Cys), cytoplasmic + 3 tRNA(His), cytoplasmic + 12 tRNA(Tyr), cytoplasmic + 11 tRNA(Ala), cytoplasmic + 11 tRNA(Asn), cytoplasmic + 14 tRNA(Gln), cytoplasmic + 5 tRNA(Gly), cytoplasmic + 18 tRNA(Lys), cytoplasmic + 6 tRNA(Phe), cytoplasmic + 5 tRNA(Pro), cytoplasmic + 11 tRNA(Ser), cytoplasmic + 6 tRNA(Thr), cytoplasmic + 9 tRNA(Asp), cytoplasmic + KLMA 10811 peptide + 12 s_1583 + 20 s_1591  (cytoplasm)

14905. r_KLMA_10818_peptide_translation
   423 ATP + 846 H2O + 423 GTP + 13 Val-tRNA(Val) + 15 Ile-tRNA(Ile) + 20 Leu-tRNA(Leu) + Trp-tRNA(Trp) + 6 Met-tRNA(Met) + 4 Cys-tRNA(Cys) + 5 His-tRNA(His) + 6 Tyr-tRNA(Tyr) + 9 Ala-tRNA(Ala) + 15 Asn-tRNA(Asn) + 14 Gln-tRNA(Gln) + 8 Gly-tRNA(Gly) + 14 Lys-tRNA(Lys) + 15 Phe-tRNA(Phe) + 14 Pro-tRNA(Pro) + 13 Ser-tRNA(Ser) + 9 Thr-tRNA(Thr) + 8 Asp-tRNA(Asp) + 6 s_0428 + 16 s_0748 -> 846 H+ + 423 ADP + 846 phosphate + 423 GDP + 13 tRNA(Val), cytoplasmic + 15 tRNA(Ile), cytoplasmic + 20 tRNA(Leu), cytoplasmic + tRNA(Trp), cytoplasmic + 6 tRNA(Met), cytoplasmic + 4 tRNA(Cys), cytoplasmic + 5 tRNA(His), cytoplasmic + 6 tRNA(Tyr), cytoplasmic + 9 tRNA(Ala), cytoplasmic + 15 tRNA(Asn), cytoplasmic + 14 tRNA(Gln), cytoplasmic + 8 tRNA(Gly), cytoplasmic + 14 tRNA(Lys), cytoplasmic + 15 tRNA(Phe), cytoplasmic + 14 tRNA(Pro), cytoplasmic + 13 tRNA(Ser), cytoplasmic + 9 tRNA(Thr), cytoplasmic + 8 tRNA(Asp), cytoplasmic + KLMA 10818 peptide + 6 s_1583 + 16 s_1591  (cytoplasm)

14906. r_KLMA_10819_peptide_translation
   887 ATP + 1774 H2O + 887 GTP + 30 Val-tRNA(Val) + 34 Ile-tRNA(Ile) + 41 Leu-tRNA(Leu) + 8 Trp-tRNA(Trp) + 9 Met-tRNA(Met) + 7 Cys-tRNA(Cys) + 14 His-tRNA(His) + 20 Tyr-tRNA(Tyr) + 31 Ala-tRNA(Ala) + 20 Asn-tRNA(Asn) + 16 Gln-tRNA(Gln) + 28 Gly-tRNA(Gly) + 30 Lys-tRNA(Lys) + 21 Phe-tRNA(Phe) + 11 Pro-tRNA(Pro) + 34 Ser-tRNA(Ser) + 20 Thr-tRNA(Thr) + 22 Asp-tRNA(Asp) + 14 s_0428 + 33 s_0748 -> 1774 H+ + 887 ADP + 1774 phosphate + 887 GDP + 30 tRNA(Val), cytoplasmic + 34 tRNA(Ile), cytoplasmic + 41 tRNA(Leu), cytoplasmic + 8 tRNA(Trp), cytoplasmic + 9 tRNA(Met), cytoplasmic + 7 tRNA(Cys), cytoplasmic + 14 tRNA(His), cytoplasmic + 20 tRNA(Tyr), cytoplasmic + 31 tRNA(Ala), cytoplasmic + 20 tRNA(Asn), cytoplasmic + 16 tRNA(Gln), cytoplasmic + 28 tRNA(Gly), cytoplasmic + 30 tRNA(Lys), cytoplasmic + 21 tRNA(Phe), cytoplasmic + 11 tRNA(Pro), cytoplasmic + 34 tRNA(Ser), cytoplasmic + 20 tRNA(Thr), cytoplasmic + 22 tRNA(Asp), cytoplasmic + KLMA 10819 peptide + 14 s_1583 + 33 s_1591  (cytoplasm)

14907. r_KLMA_10831_peptide_translation
   1097 ATP + 2194 H2O + 1097 GTP + 40 Val-tRNA(Val) + 63 Ile-tRNA(Ile) + 56 Leu-tRNA(Leu) + 12 Trp-tRNA(Trp) + 13 Met-tRNA(Met) + 7 Cys-tRNA(Cys) + 8 His-tRNA(His) + 25 Tyr-tRNA(Tyr) + 37 Ala-tRNA(Ala) + 31 Asn-tRNA(Asn) + 15 Gln-tRNA(Gln) + 23 Gly-tRNA(Gly) + 32 Lys-tRNA(Lys) + 32 Phe-tRNA(Phe) + 15 Pro-tRNA(Pro) + 44 Ser-tRNA(Ser) + 38 Thr-tRNA(Thr) + 19 Asp-tRNA(Asp) + 18 s_0428 + 20 s_0748 -> 2194 H+ + 1097 ADP + 2194 phosphate + 1097 GDP + 40 tRNA(Val), cytoplasmic + 63 tRNA(Ile), cytoplasmic + 56 tRNA(Leu), cytoplasmic + 12 tRNA(Trp), cytoplasmic + 13 tRNA(Met), cytoplasmic + 7 tRNA(Cys), cytoplasmic + 8 tRNA(His), cytoplasmic + 25 tRNA(Tyr), cytoplasmic + 37 tRNA(Ala), cytoplasmic + 31 tRNA(Asn), cytoplasmic + 15 tRNA(Gln), cytoplasmic + 23 tRNA(Gly), cytoplasmic + 32 tRNA(Lys), cytoplasmic + 32 tRNA(Phe), cytoplasmic + 15 tRNA(Pro), cytoplasmic + 44 tRNA(Ser), cytoplasmic + 38 tRNA(Thr), cytoplasmic + 19 tRNA(Asp), cytoplasmic + KLMA 10831 peptide + 18 s_1583 + 20 s_1591  (cytoplasm)

14908. r_KLMA_10832_peptide_translation
   633 ATP + 1266 H2O + 633 GTP + 20 Val-tRNA(Val) + 22 Ile-tRNA(Ile) + 28 Leu-tRNA(Leu) + 10 Met-tRNA(Met) + 4 Cys-tRNA(Cys) + 4 His-tRNA(His) + 12 Tyr-tRNA(Tyr) + 20 Ala-tRNA(Ala) + 17 Asn-tRNA(Asn) + 11 Gln-tRNA(Gln) + 27 Gly-tRNA(Gly) + 23 Lys-tRNA(Lys) + 19 Phe-tRNA(Phe) + 17 Pro-tRNA(Pro) + 22 Ser-tRNA(Ser) + 15 Thr-tRNA(Thr) + 15 Asp-tRNA(Asp) + 10 s_0428 + 20 s_0748 -> 1266 H+ + 633 ADP + 1266 phosphate + 633 GDP + 20 tRNA(Val), cytoplasmic + 22 tRNA(Ile), cytoplasmic + 28 tRNA(Leu), cytoplasmic + 10 tRNA(Met), cytoplasmic + 4 tRNA(Cys), cytoplasmic + 4 tRNA(His), cytoplasmic + 12 tRNA(Tyr), cytoplasmic + 20 tRNA(Ala), cytoplasmic + 17 tRNA(Asn), cytoplasmic + 11 tRNA(Gln), cytoplasmic + 27 tRNA(Gly), cytoplasmic + 23 tRNA(Lys), cytoplasmic + 19 tRNA(Phe), cytoplasmic + 17 tRNA(Pro), cytoplasmic + 22 tRNA(Ser), cytoplasmic + 15 tRNA(Thr), cytoplasmic + 15 tRNA(Asp), cytoplasmic + KLMA 10832 peptide + 10 s_1583 + 20 s_1591  (cytoplasm)

14909. r_KLMA_10834_peptide_translation
   967 ATP + 1934 H2O + 967 GTP + 23 Val-tRNA(Val) + 16 Ile-tRNA(Ile) + 51 Leu-tRNA(Leu) + 5 Trp-tRNA(Trp) + 8 Met-tRNA(Met) + 9 Cys-tRNA(Cys) + 12 His-tRNA(His) + 31 Tyr-tRNA(Tyr) + 28 Ala-tRNA(Ala) + 40 Asn-tRNA(Asn) + 18 Gln-tRNA(Gln) + 27 Gly-tRNA(Gly) + 30 Lys-tRNA(Lys) + 27 Phe-tRNA(Phe) + 15 Pro-tRNA(Pro) + 53 Ser-tRNA(Ser) + 25 Thr-tRNA(Thr) + 21 Asp-tRNA(Asp) + 9 s_0428 + 35 s_0748 -> 1934 H+ + 967 ADP + 1934 phosphate + 967 GDP + 23 tRNA(Val), cytoplasmic + 16 tRNA(Ile), cytoplasmic + 51 tRNA(Leu), cytoplasmic + 5 tRNA(Trp), cytoplasmic + 8 tRNA(Met), cytoplasmic + 9 tRNA(Cys), cytoplasmic + 12 tRNA(His), cytoplasmic + 31 tRNA(Tyr), cytoplasmic + 28 tRNA(Ala), cytoplasmic + 40 tRNA(Asn), cytoplasmic + 18 tRNA(Gln), cytoplasmic + 27 tRNA(Gly), cytoplasmic + 30 tRNA(Lys), cytoplasmic + 27 tRNA(Phe), cytoplasmic + 15 tRNA(Pro), cytoplasmic + 53 tRNA(Ser), cytoplasmic + 25 tRNA(Thr), cytoplasmic + 21 tRNA(Asp), cytoplasmic + KLMA 10834 peptide + 9 s_1583 + 35 s_1591  (cytoplasm)

14910. r_KLMA_10836_peptide_translation
   1041 ATP + 2082 H2O + 1041 GTP + 38 Val-tRNA(Val) + 34 Ile-tRNA(Ile) + 46 Leu-tRNA(Leu) + 15 Trp-tRNA(Trp) + 19 Met-tRNA(Met) + 13 Cys-tRNA(Cys) + 8 His-tRNA(His) + 24 Tyr-tRNA(Tyr) + 50 Ala-tRNA(Ala) + 25 Asn-tRNA(Asn) + 7 Gln-tRNA(Gln) + 49 Gly-tRNA(Gly) + 16 Lys-tRNA(Lys) + 37 Phe-tRNA(Phe) + 16 Pro-tRNA(Pro) + 45 Ser-tRNA(Ser) + 30 Thr-tRNA(Thr) + 13 Asp-tRNA(Asp) + 16 s_0428 + 19 s_0748 -> 2082 H+ + 1041 ADP + 2082 phosphate + 1041 GDP + 38 tRNA(Val), cytoplasmic + 34 tRNA(Ile), cytoplasmic + 46 tRNA(Leu), cytoplasmic + 15 tRNA(Trp), cytoplasmic + 19 tRNA(Met), cytoplasmic + 13 tRNA(Cys), cytoplasmic + 8 tRNA(His), cytoplasmic + 24 tRNA(Tyr), cytoplasmic + 50 tRNA(Ala), cytoplasmic + 25 tRNA(Asn), cytoplasmic + 7 tRNA(Gln), cytoplasmic + 49 tRNA(Gly), cytoplasmic + 16 tRNA(Lys), cytoplasmic + 37 tRNA(Phe), cytoplasmic + 16 tRNA(Pro), cytoplasmic + 45 tRNA(Ser), cytoplasmic + 30 tRNA(Thr), cytoplasmic + 13 tRNA(Asp), cytoplasmic + KLMA 10836 peptide + 16 s_1583 + 19 s_1591  (cytoplasm)

14911. r_KLMA_20004_peptide_translation
   1589 ATP + 3178 H2O + 1589 GTP + 66 Val-tRNA(Val) + 65 Ile-tRNA(Ile) + 66 Leu-tRNA(Leu) + 25 Trp-tRNA(Trp) + 19 Met-tRNA(Met) + 11 Cys-tRNA(Cys) + 16 His-tRNA(His) + 45 Tyr-tRNA(Tyr) + 54 Ala-tRNA(Ala) + 44 Asn-tRNA(Asn) + 23 Gln-tRNA(Gln) + 47 Gly-tRNA(Gly) + 40 Lys-tRNA(Lys) + 61 Phe-tRNA(Phe) + 40 Pro-tRNA(Pro) + 59 Ser-tRNA(Ser) + 40 Thr-tRNA(Thr) + 32 Asp-tRNA(Asp) + 21 s_0428 + 20 s_0748 -> 3178 H+ + 1589 ADP + 3178 phosphate + 1589 GDP + 66 tRNA(Val), cytoplasmic + 65 tRNA(Ile), cytoplasmic + 66 tRNA(Leu), cytoplasmic + 25 tRNA(Trp), cytoplasmic + 19 tRNA(Met), cytoplasmic + 11 tRNA(Cys), cytoplasmic + 16 tRNA(His), cytoplasmic + 45 tRNA(Tyr), cytoplasmic + 54 tRNA(Ala), cytoplasmic + 44 tRNA(Asn), cytoplasmic + 23 tRNA(Gln), cytoplasmic + 47 tRNA(Gly), cytoplasmic + 40 tRNA(Lys), cytoplasmic + 61 tRNA(Phe), cytoplasmic + 40 tRNA(Pro), cytoplasmic + 59 tRNA(Ser), cytoplasmic + 40 tRNA(Thr), cytoplasmic + 32 tRNA(Asp), cytoplasmic + KLMA 20004 peptide + 21 s_1583 + 20 s_1591  (cytoplasm)

14912. r_KLMA_20005_peptide_translation
   839 ATP + 1678 H2O + 839 GTP + 25 Val-tRNA(Val) + 33 Ile-tRNA(Ile) + 38 Leu-tRNA(Leu) + 10 Met-tRNA(Met) + 5 Cys-tRNA(Cys) + 13 His-tRNA(His) + 16 Tyr-tRNA(Tyr) + 40 Ala-tRNA(Ala) + 25 Asn-tRNA(Asn) + 13 Gln-tRNA(Gln) + 30 Gly-tRNA(Gly) + 30 Lys-tRNA(Lys) + 13 Phe-tRNA(Phe) + 20 Pro-tRNA(Pro) + 20 Ser-tRNA(Ser) + 27 Thr-tRNA(Thr) + 18 Asp-tRNA(Asp) + 14 s_0428 + 29 s_0748 -> 1678 H+ + 839 ADP + 1678 phosphate + 839 GDP + 25 tRNA(Val), cytoplasmic + 33 tRNA(Ile), cytoplasmic + 38 tRNA(Leu), cytoplasmic + 10 tRNA(Met), cytoplasmic + 5 tRNA(Cys), cytoplasmic + 13 tRNA(His), cytoplasmic + 16 tRNA(Tyr), cytoplasmic + 40 tRNA(Ala), cytoplasmic + 25 tRNA(Asn), cytoplasmic + 13 tRNA(Gln), cytoplasmic + 30 tRNA(Gly), cytoplasmic + 30 tRNA(Lys), cytoplasmic + 13 tRNA(Phe), cytoplasmic + 20 tRNA(Pro), cytoplasmic + 20 tRNA(Ser), cytoplasmic + 27 tRNA(Thr), cytoplasmic + 18 tRNA(Asp), cytoplasmic + KLMA 20005 peptide + 14 s_1583 + 29 s_1591  (cytoplasm)

14913. r_KLMA_20008_peptide_translation
   1481 ATP + 2962 H2O + 1481 GTP + 40 Val-tRNA(Val) + 57 Ile-tRNA(Ile) + 66 Leu-tRNA(Leu) + 23 Trp-tRNA(Trp) + 13 Met-tRNA(Met) + 14 Cys-tRNA(Cys) + 20 His-tRNA(His) + 41 Tyr-tRNA(Tyr) + 41 Ala-tRNA(Ala) + 36 Asn-tRNA(Asn) + 20 Gln-tRNA(Gln) + 38 Gly-tRNA(Gly) + 44 Lys-tRNA(Lys) + 40 Phe-tRNA(Phe) + 33 Pro-tRNA(Pro) + 59 Ser-tRNA(Ser) + 47 Thr-tRNA(Thr) + 37 Asp-tRNA(Asp) + 43 s_0428 + 28 s_0748 -> 2962 H+ + 1481 ADP + 2962 phosphate + 1481 GDP + 40 tRNA(Val), cytoplasmic + 57 tRNA(Ile), cytoplasmic + 66 tRNA(Leu), cytoplasmic + 23 tRNA(Trp), cytoplasmic + 13 tRNA(Met), cytoplasmic + 14 tRNA(Cys), cytoplasmic + 20 tRNA(His), cytoplasmic + 41 tRNA(Tyr), cytoplasmic + 41 tRNA(Ala), cytoplasmic + 36 tRNA(Asn), cytoplasmic + 20 tRNA(Gln), cytoplasmic + 38 tRNA(Gly), cytoplasmic + 44 tRNA(Lys), cytoplasmic + 40 tRNA(Phe), cytoplasmic + 33 tRNA(Pro), cytoplasmic + 59 tRNA(Ser), cytoplasmic + 47 tRNA(Thr), cytoplasmic + 37 tRNA(Asp), cytoplasmic + KLMA 20008 peptide + 43 s_1583 + 28 s_1591  (cytoplasm)

14914. r_KLMA_20009_peptide_translation
   555 ATP + 1110 H2O + 555 GTP + 16 Val-tRNA(Val) + 16 Ile-tRNA(Ile) + 29 Leu-tRNA(Leu) + 5 Trp-tRNA(Trp) + 5 Met-tRNA(Met) + Cys-tRNA(Cys) + 6 His-tRNA(His) + 7 Tyr-tRNA(Tyr) + 25 Ala-tRNA(Ala) + 9 Asn-tRNA(Asn) + 9 Gln-tRNA(Gln) + 27 Gly-tRNA(Gly) + 9 Lys-tRNA(Lys) + 30 Phe-tRNA(Phe) + 11 Pro-tRNA(Pro) + 19 Ser-tRNA(Ser) + 22 Thr-tRNA(Thr) + 8 Asp-tRNA(Asp) + 10 s_0428 + 13 s_0748 -> 1110 H+ + 555 ADP + 1110 phosphate + 555 GDP + 16 tRNA(Val), cytoplasmic + 16 tRNA(Ile), cytoplasmic + 29 tRNA(Leu), cytoplasmic + 5 tRNA(Trp), cytoplasmic + 5 tRNA(Met), cytoplasmic + tRNA(Cys), cytoplasmic + 6 tRNA(His), cytoplasmic + 7 tRNA(Tyr), cytoplasmic + 25 tRNA(Ala), cytoplasmic + 9 tRNA(Asn), cytoplasmic + 9 tRNA(Gln), cytoplasmic + 27 tRNA(Gly), cytoplasmic + 9 tRNA(Lys), cytoplasmic + 30 tRNA(Phe), cytoplasmic + 11 tRNA(Pro), cytoplasmic + 19 tRNA(Ser), cytoplasmic + 22 tRNA(Thr), cytoplasmic + 8 tRNA(Asp), cytoplasmic + KLMA 20009 peptide + 10 s_1583 + 13 s_1591  (cytoplasm)

14915. r_KLMA_20023_peptide_translation
   1769 ATP + 3538 H2O + 1769 GTP + 55 Val-tRNA(Val) + 56 Ile-tRNA(Ile) + 87 Leu-tRNA(Leu) + 20 Trp-tRNA(Trp) + 18 Met-tRNA(Met) + 11 Cys-tRNA(Cys) + 16 His-tRNA(His) + 32 Tyr-tRNA(Tyr) + 54 Ala-tRNA(Ala) + 43 Asn-tRNA(Asn) + 38 Gln-tRNA(Gln) + 48 Gly-tRNA(Gly) + 68 Lys-tRNA(Lys) + 31 Phe-tRNA(Phe) + 37 Pro-tRNA(Pro) + 72 Ser-tRNA(Ser) + 46 Thr-tRNA(Thr) + 54 Asp-tRNA(Asp) + 38 s_0428 + 60 s_0748 -> 3538 H+ + 1769 ADP + 3538 phosphate + 1769 GDP + 55 tRNA(Val), cytoplasmic + 56 tRNA(Ile), cytoplasmic + 87 tRNA(Leu), cytoplasmic + 20 tRNA(Trp), cytoplasmic + 18 tRNA(Met), cytoplasmic + 11 tRNA(Cys), cytoplasmic + 16 tRNA(His), cytoplasmic + 32 tRNA(Tyr), cytoplasmic + 54 tRNA(Ala), cytoplasmic + 43 tRNA(Asn), cytoplasmic + 38 tRNA(Gln), cytoplasmic + 48 tRNA(Gly), cytoplasmic + 68 tRNA(Lys), cytoplasmic + 31 tRNA(Phe), cytoplasmic + 37 tRNA(Pro), cytoplasmic + 72 tRNA(Ser), cytoplasmic + 46 tRNA(Thr), cytoplasmic + 54 tRNA(Asp), cytoplasmic + KLMA 20023 peptide + 38 s_1583 + 60 s_1591  (cytoplasm)

14916. r_KLMA_20033_peptide_translation
   987 ATP + 1974 H2O + 987 GTP + 32 Val-tRNA(Val) + 23 Ile-tRNA(Ile) + 66 Leu-tRNA(Leu) + 11 Trp-tRNA(Trp) + 14 Met-tRNA(Met) + Cys-tRNA(Cys) + 9 His-tRNA(His) + 9 Tyr-tRNA(Tyr) + 43 Ala-tRNA(Ala) + 17 Asn-tRNA(Asn) + 13 Gln-tRNA(Gln) + 38 Gly-tRNA(Gly) + 36 Lys-tRNA(Lys) + 26 Phe-tRNA(Phe) + 21 Pro-tRNA(Pro) + 41 Ser-tRNA(Ser) + 34 Thr-tRNA(Thr) + 9 Asp-tRNA(Asp) + 26 s_0428 + 24 s_0748 -> 1974 H+ + 987 ADP + 1974 phosphate + 987 GDP + 32 tRNA(Val), cytoplasmic + 23 tRNA(Ile), cytoplasmic + 66 tRNA(Leu), cytoplasmic + 11 tRNA(Trp), cytoplasmic + 14 tRNA(Met), cytoplasmic + tRNA(Cys), cytoplasmic + 9 tRNA(His), cytoplasmic + 9 tRNA(Tyr), cytoplasmic + 43 tRNA(Ala), cytoplasmic + 17 tRNA(Asn), cytoplasmic + 13 tRNA(Gln), cytoplasmic + 38 tRNA(Gly), cytoplasmic + 36 tRNA(Lys), cytoplasmic + 26 tRNA(Phe), cytoplasmic + 21 tRNA(Pro), cytoplasmic + 41 tRNA(Ser), cytoplasmic + 34 tRNA(Thr), cytoplasmic + 9 tRNA(Asp), cytoplasmic + KLMA 20033 peptide + 26 s_1583 + 24 s_1591  (cytoplasm)

14917. r_KLMA_20042_peptide_translation
   1049 ATP + 2098 H2O + 1049 GTP + 40 Val-tRNA(Val) + 31 Ile-tRNA(Ile) + 44 Leu-tRNA(Leu) + 5 Trp-tRNA(Trp) + 12 Met-tRNA(Met) + 4 Cys-tRNA(Cys) + 17 His-tRNA(His) + 15 Tyr-tRNA(Tyr) + 38 Ala-tRNA(Ala) + 25 Asn-tRNA(Asn) + 16 Gln-tRNA(Gln) + 35 Gly-tRNA(Gly) + 29 Lys-tRNA(Lys) + 21 Phe-tRNA(Phe) + 34 Pro-tRNA(Pro) + 34 Ser-tRNA(Ser) + 30 Thr-tRNA(Thr) + 34 Asp-tRNA(Asp) + 27 s_0428 + 33 s_0748 -> 2098 H+ + 1049 ADP + 2098 phosphate + 1049 GDP + 40 tRNA(Val), cytoplasmic + 31 tRNA(Ile), cytoplasmic + 44 tRNA(Leu), cytoplasmic + 5 tRNA(Trp), cytoplasmic + 12 tRNA(Met), cytoplasmic + 4 tRNA(Cys), cytoplasmic + 17 tRNA(His), cytoplasmic + 15 tRNA(Tyr), cytoplasmic + 38 tRNA(Ala), cytoplasmic + 25 tRNA(Asn), cytoplasmic + 16 tRNA(Gln), cytoplasmic + 35 tRNA(Gly), cytoplasmic + 29 tRNA(Lys), cytoplasmic + 21 tRNA(Phe), cytoplasmic + 34 tRNA(Pro), cytoplasmic + 34 tRNA(Ser), cytoplasmic + 30 tRNA(Thr), cytoplasmic + 34 tRNA(Asp), cytoplasmic + KLMA 20042 peptide + 27 s_1583 + 33 s_1591  (cytoplasm)

14918. r_KLMA_20043_peptide_translation
   729 ATP + 1458 H2O + 729 GTP + 19 Val-tRNA(Val) + 23 Ile-tRNA(Ile) + 45 Leu-tRNA(Leu) + 2 Trp-tRNA(Trp) + 11 Met-tRNA(Met) + 4 Cys-tRNA(Cys) + 7 His-tRNA(His) + 8 Tyr-tRNA(Tyr) + 22 Ala-tRNA(Ala) + 12 Asn-tRNA(Asn) + 23 Gln-tRNA(Gln) + 24 Gly-tRNA(Gly) + 24 Lys-tRNA(Lys) + 15 Phe-tRNA(Phe) + 20 Pro-tRNA(Pro) + 24 Ser-tRNA(Ser) + 23 Thr-tRNA(Thr) + 20 Asp-tRNA(Asp) + 17 s_0428 + 21 s_0748 -> 1458 H+ + 729 ADP + 1458 phosphate + 729 GDP + 19 tRNA(Val), cytoplasmic + 23 tRNA(Ile), cytoplasmic + 45 tRNA(Leu), cytoplasmic + 2 tRNA(Trp), cytoplasmic + 11 tRNA(Met), cytoplasmic + 4 tRNA(Cys), cytoplasmic + 7 tRNA(His), cytoplasmic + 8 tRNA(Tyr), cytoplasmic + 22 tRNA(Ala), cytoplasmic + 12 tRNA(Asn), cytoplasmic + 23 tRNA(Gln), cytoplasmic + 24 tRNA(Gly), cytoplasmic + 24 tRNA(Lys), cytoplasmic + 15 tRNA(Phe), cytoplasmic + 20 tRNA(Pro), cytoplasmic + 24 tRNA(Ser), cytoplasmic + 23 tRNA(Thr), cytoplasmic + 20 tRNA(Asp), cytoplasmic + KLMA 20043 peptide + 17 s_1583 + 21 s_1591  (cytoplasm)

14919. r_KLMA_20046_peptide_translation
   1421 ATP + 2842 H2O + 1421 GTP + 62 Val-tRNA(Val) + 40 Ile-tRNA(Ile) + 62 Leu-tRNA(Leu) + 5 Trp-tRNA(Trp) + 12 Met-tRNA(Met) + 5 Cys-tRNA(Cys) + 19 His-tRNA(His) + 19 Tyr-tRNA(Tyr) + 62 Ala-tRNA(Ala) + 22 Asn-tRNA(Asn) + 30 Gln-tRNA(Gln) + 70 Gly-tRNA(Gly) + 42 Lys-tRNA(Lys) + 28 Phe-tRNA(Phe) + 31 Pro-tRNA(Pro) + 47 Ser-tRNA(Ser) + 38 Thr-tRNA(Thr) + 37 Asp-tRNA(Asp) + 31 s_0428 + 48 s_0748 -> 2842 H+ + 1421 ADP + 2842 phosphate + 1421 GDP + 62 tRNA(Val), cytoplasmic + 40 tRNA(Ile), cytoplasmic + 62 tRNA(Leu), cytoplasmic + 5 tRNA(Trp), cytoplasmic + 12 tRNA(Met), cytoplasmic + 5 tRNA(Cys), cytoplasmic + 19 tRNA(His), cytoplasmic + 19 tRNA(Tyr), cytoplasmic + 62 tRNA(Ala), cytoplasmic + 22 tRNA(Asn), cytoplasmic + 30 tRNA(Gln), cytoplasmic + 70 tRNA(Gly), cytoplasmic + 42 tRNA(Lys), cytoplasmic + 28 tRNA(Phe), cytoplasmic + 31 tRNA(Pro), cytoplasmic + 47 tRNA(Ser), cytoplasmic + 38 tRNA(Thr), cytoplasmic + 37 tRNA(Asp), cytoplasmic + KLMA 20046 peptide + 31 s_1583 + 48 s_1591  (cytoplasm)